AGORA2 Escherichia coli P0304777 2: Nucleotide interconversion
Organism: Escherichia coli P0304777 2
77 reactions and 48 genes.

1. 2,3-Cyclic UMP 3-nucleotidohydrolase (23PDE2), EC 3.1.4.16
   2,3-cyclic UMP(1-) + Water -> 3-UMP(2-) + proton  (cytosol)
   Genes: ECP03047772_RS24855

2. 2,3-Cyclic CMP 3-nucleotidohydrolase (23PDE4), EC 3.1.4.16
   2,3-Cyclic CMP + Water -> 3-cmp + proton  (cytosol)
   Genes: ECP03047772_RS24855

3. 2,3-Cyclic AMP 3-nucleotidohydrolase (23PDE7), EC 3.1.4.16
   2,3-Cyclic AMP + Water -> 3-AMP(2-) + proton  (cytosol)
   Genes: ECP03047772_RS24855

4. 2,3-Cyclic GMP 3-nucleotidohydrolase (23PDE9), EC 3.1.4.16
   2,3-Cyclic GMP + Water -> 3-GMP + proton  (cytosol)
   Genes: ECP03047772_RS24855

5. Adenylate Kinase (ADK1), EC 2.7.4.3
   AMP + ATP <-> 2 ADP  (cytosol)
   Genes: 1116164.3.2393_17.peg

6. adenylate kinase (Inorganic triphosphate) (ADK2), EC 2.7.4.3
   AMP + triphosphate(5-) <-> ADP + Diphosphate  (cytosol)
   Genes: ECP03047772_RS12440

7. Adentylate Kinase (GTP) (ADK3), EC 2.7.4.10, 2.7.4.4
   AMP + GTP <-> ADP + GDP  (cytosol)
   Genes: 1116164.3.2393_17.peg

8. Adenylate Cyclase (ADNCYC), EC 4.6.1.1
   ATP -> 3,5-cyclic AMP(1-) + Diphosphate  (cytosol)
   Genes: (ECP03047772_RS18380 or ECP03047772_RS22625) or (ECP03047772_RS18380 or ECP03047772_RS22625)

9. ADPribose Diphosphatase (ADPRDP), EC 3.6.1.13
   ADPribose + Water -> AMP + 2 proton + alpha-D-Ribose 5-phosphate  (cytosol)
   Genes: ECP03047772_RS18275

10. AMP nucleosidase (AMPN), EC 3.2.2.4
   AMP + Water -> Adenine + alpha-D-Ribose 5-phosphate  (cytosol)
   Genes: ECP03047772_RS12095

11. adenine deaminase (ADD), EC 3.5.4.2
   Adenine + Water + proton -> Hypoxanthine + Ammonium  (cytosol)
   Genes: ECP03047772_RS21890

12. hypoxanthine dehydrogenase (HXAND), EC 1.17.1.4
   Water + Hypoxanthine + Nicotinamide adenine dinucleotide -> proton + Nicotinamide adenine dinucleotide - reduced + Xanthine  (cytosol)
   Genes: ECP03047772_RS03565 or ECP03047772_RS17280 or ECP03047772_RS17285 or ECP03047772_RS17290

13. Purine-Nucleoside Phosphorylase (Xanthosine) (PUNP7), EC 2.4.2.-, 2.4.2.1
   hydrogenphosphate + xanthosine <-> alpha-D-Ribose 1-phosphate + Xanthine  (cytosol)
   Genes: ECP03047772_RS25970 or ECP03047772_RS14740

14. Purine-Nucleoside Phosphorylase (Adenosine) (PUNP1), EC 2.4.2.1
   Adenosine + hydrogenphosphate <-> Adenine + alpha-D-Ribose 1-phosphate  (cytosol)
   Genes: ECP03047772_RS25970 or ECP03047772_RS14740

15. Ap4A hydrolase (AP4AH), EC 3.6.1.41
   P(1),P(4)-bis(5-adenosyl) tetraphosphate(4-) + Water -> 2 ADP + 2 proton  (cytosol)
   Genes: ECP03047772_RS02460

16. 3, 5-Bisphosphate Nucleotidase (BPNT), EC 3.1.3.7, 3.1.3.97
   Water + adenosine 3,5-bismonophosphate(4-) -> AMP + hydrogenphosphate  (cytosol)
   Genes: ECP03047772_RS24860

17. ATPcytidine 5-Phosphotransferase (CYTDK1), EC 2.7.1.213, 2.7.1.48
   ATP + Cytidine -> ADP + CMP + proton  (cytosol)
   Genes: ECP03047772_RS12830

18. cytidine kinase (GTP) (CYTDK2), EC 2.7.1.213, 2.7.1.48
   Cytidine + GTP -> CMP + GDP + proton  (cytosol)
   Genes: ECP03047772_RS12830

19. Cytidylate Kinase (CMP) (CYTK1), EC 2.7.4.14, 2.7.4.25
   ATP + CMP <-> ADP + CDP  (cytosol)
   Genes: ECP03047772_RS06185

20. adenylate kinase (CTP) (ADK5)
   AMP + CTP <-> ADP + CDP  (cytosol)
   Genes: 1116164.3.2393_17.peg

21. Nucleoside-Diphosphate Kinase (ATP:CDP) (NDPK3), EC 2.7.4.6
   ATP + CDP <-> ADP + CTP  (cytosol)
   Genes: ECP03047772_RS15290

22. dCTP deaminase (DCTPD2), EC 3.5.4.13
   CTP + Water + proton -> Ammonium + UTP  (cytosol)
   Genes: ECP03047772_RS12825

23. CTP Synthase (NH3) (CTPS1), EC 6.3.4.2
   ATP + Ammonium + UTP -> ADP + CTP + 2 proton + hydrogenphosphate  (cytosol)
   Genes: ECP03047772_RS16745

24. ribonucleoside-triphosphate reductase (CTP) (RNTR3), EC 1.17.4.2
   CTP + Reduced thioredoxin -> dCTP + Water + Oxidized thioredoxin  (cytosol)
   Genes: ECP03047772_RS24970

25. adenylate kinase (dCTP) (ADK8)
   AMP + dCTP <-> ADP + dCDP  (cytosol)
   Genes: 1116164.3.2393_17.peg

26. Cytidylate Kinase (dCMP) (CYTK2), EC 2.7.4.13, 2.7.4.14, 2.7.4.25
   ATP + dCMP <-> ADP + dCDP  (cytosol)
   Genes: ECP03047772_RS06185

27. Nucleoside-Diphosphate Kinase (ATP:dCDP) (NDPK7), EC 2.7.4.6
   ATP + dCDP <-> ADP + dCTP  (cytosol)
   Genes: ECP03047772_RS15290

28. dCTP deaminase (DCTPD), EC 3.5.4.13
   dCTP + Water + proton -> dUTP + Ammonium  (cytosol)
   Genes: ECP03047772_RS12825

29. adenylate kinase (dUTP) (ADK11)
   AMP + dUTP <-> ADP + dUDP  (cytosol)
   Genes: 1116164.3.2393_17.peg

30. Nucleoside-Diphosphate Kinase (ATP:dUDP) (NDPK6), EC 2.7.4.6
   ATP + dUDP <-> ADP + dUTP  (cytosol)
   Genes: ECP03047772_RS15290

31. UTPcytidine 5-phosphotransferase (CYTDK4), EC 2.7.1.48
   Cytidine + UTP -> CMP + proton + UDP  (cytosol)
   Genes: ECP03047772_RS12830

32. Nucleoside-Diphosphate Kinase (ATP:UDP) (NDPK2), EC 2.7.4.6
   ATP + UDP <-> ADP + UTP  (cytosol)
   Genes: 1116164.3.2955_16.peg

33. ribonucleoside-triphosphate reductase (UTP) (RNTR4), EC 1.17.4.2
   Reduced thioredoxin + UTP -> dUTP + Water + Oxidized thioredoxin  (cytosol)
   Genes: ECP03047772_RS24970

34. Uridine triphosphate:AMP phosphotransferase (UTPATPT), EC 2.7.4.10
   AMP + UTP <-> ADP + UDP  (cytosol)
   Genes: 1116164.3.2393_17.peg

35. Ribonucleoside-Diphosphate Reductase (CDP) (RNDR3), EC 1.17.4.1
   CDP + Reduced thioredoxin -> dCDP + Water + Oxidized thioredoxin  (cytosol)
   Genes: ECP03047772_RS13705 or (ECP03047772_RS16165 and ECP03047772_RS16160 and ECP03047772_RS16155) or ECP03047772_RS13700

36. Deoxyguanylate Kinase (dGMP:ATP) (DGK1), EC 2.7.4.12, 2.7.4.13, 2.7.4.8
   ATP + dGMP <-> ADP + dGDP  (cytosol)
   Genes: ECP03047772_RS21600 or ECP03047772_RS24175

37. adenylate kinase (dGTP) (ADK9)
   AMP + dGTP <-> ADP + dGDP  (cytosol)
   Genes: 1116164.3.2393_17.peg

38. Nucleoside-Diphosphate Kinase (ATP:dGDP) (NDPK5), EC 2.7.4.6
   ATP + dGDP <-> ADP + dGTP  (cytosol)
   Genes: ECP03047772_RS15290

39. Deoxyuridine Kinase (ATP:Deoxyuridine) (DURIK1), EC 2.7.1.145, 2.7.1.21
   ATP + Deoxyuridine -> ADP + dUMP + proton  (cytosol)
   Genes: ECP03047772_RS08095

40. Thymidylate Synthase (TMDS), EC 2.1.1.45
   dUMP + 5,10-Methylenetetrahydrofolate -> 7,8-Dihydrofolate + dTMP  (cytosol)
   Genes: 1116164.3.3291_20.peg

41. DTMP Kinase (DTMPK), EC 2.7.4.12, 2.7.4.13, 2.7.4.9
   ATP + dTMP -> ADP + dTDP  (cytosol)
   Genes: ECP03047772_RS07190

42. adenylate kinase (dTTP) (ADK10)
   AMP + dTTP <-> ADP + dTDP  (cytosol)
   Genes: 1116164.3.2393_17.peg

43. Nucleoside-Diphosphate Kinase (ATP:dTDP) (NDPK4), EC 2.7.4.6
   ATP + dTDP <-> ADP + dTTP  (cytosol)
   Genes: ECP03047772_RS15290

44. Deoxyuridine Phosphorylase (DURIPP), EC 2.4.2.1, 2.4.2.2, 2.4.2.3, 2.4.2.4
   Deoxyuridine + hydrogenphosphate <-> 2-Deoxy-D-ribose 1-phosphate + uracil  (cytosol)
   Genes: ECP03047772_RS25970

45. guanosine-5-triphosphate,3-diphosphate diphosphatase (GTPDPDP), EC 3.6.1.40
   Guanosine 3-diphosphate 5-triphosphate + Water -> proton + hydrogenphosphate + Guanosine 3,5-bis(diphosphate)  (cytosol)
   Genes: ECP03047772_RS22480

46. guanosine-3,5-bis(diphosphate) 3-diphosphatase (PPGPPDP), EC 3.1.7.2
   Water + Guanosine 3,5-bis(diphosphate) -> GDP + Diphosphate  (cytosol)
   Genes: ECP03047772_RS16765 or ECP03047772_RS21610

47. Inosine hydrolase (INSH), EC 3.2.2.8
   Water + Inosine -> Hypoxanthine + D-ribose  (cytosol)
   Genes: ECP03047772_RS02350 or ECP03047772_RS13320

48. Nucleoside-Diphosphate Kinase (ATP:GDP) (NDPK1), EC 2.7.4.6
   ATP + GDP <-> ADP + GTP  (cytosol)
   Genes: ECP03047772_RS15290

49. 5-Nucleotidase (dAMP) (NTD6), EC 3.1.3.5, 3.1.3.89
   dAMP(2-) + Water -> 2-deoxyadenosine + hydrogenphosphate  (cytosol)
   Genes: ECP03047772_RS12470

50. Deoxyadenosine Deaminase (DADA), EC 3.5.4.4
   2-deoxyadenosine + Water + proton -> Deoxyinosine + Ammonium  (cytosol)
   Genes: ECP03047772_RS09935

51. 5-Nucleotidase (AMP) (NTD7), EC 3.1.3.5
   AMP + Water -> Adenosine + hydrogenphosphate  (cytosol)
   Genes: ECP03047772_RS12470

52. 5-Nucleotidase (dGMP) (NTD8), EC 3.1.3.5, 3.1.3.89
   dGMP + Water -> Deoxyguanosine + hydrogenphosphate  (cytosol)
   Genes: ECP03047772_RS12470

53. Ribonucleoside-Diphosphate Reductase (ADP) (RNDR1), EC 1.17.4.1
   ADP + Reduced thioredoxin -> dADP + Water + Oxidized thioredoxin  (cytosol)
   Genes: ECP03047772_RS13705 or (ECP03047772_RS16155 and ECP03047772_RS16160 and ECP03047772_RS16165) or ECP03047772_RS13700

54. adenylate kinase (dATP) (ADK7)
   AMP + dATP <-> ADP + dADP  (cytosol)
   Genes: 1116164.3.2393_17.peg

55. guanylate kinase (GMPdATP) (GK2), EC 2.7.4.8
   dATP + GMP <-> dADP + GDP  (cytosol)
   Genes: ECP03047772_RS24175 or ECP03047772_RS21600

56. Nucleoside-Diphosphate Kinase (ATP:dADP) (NDPK8), EC 2.7.4.6
   ATP + dADP <-> ADP + dATP  (cytosol)
   Genes: ECP03047772_RS15290

57. ATP:AMP Phosphotransferase Ec:2.7.4.11 (r0345)
   ATP + dAMP(2-) <-> ADP + dADP  (cytosol)
   Genes: ECP03047772_RS12440

58. Ribonucleoside-Diphosphate Reductase (GDP) (RNDR2), EC 1.17.4.1
   GDP + Reduced thioredoxin -> dGDP + Water + Oxidized thioredoxin  (cytosol)
   Genes: ECP03047772_RS13705 or (ECP03047772_RS16165 and ECP03047772_RS16155 and ECP03047772_RS16160) or ECP03047772_RS13700

59. Ribonucleoside-Diphosphate Reductase (UDP) (RNDR4), EC 1.17.4.1
   Reduced thioredoxin + UDP -> dUDP + Water + Oxidized thioredoxin  (cytosol)
   Genes: ECP03047772_RS13705 or (ECP03047772_RS16155 and ECP03047772_RS16160 and ECP03047772_RS16165) or ECP03047772_RS13700

60. ribonucleoside-triphosphate reductase (ATP) (RNTR1), EC 1.17.4.2
   ATP + Reduced thioredoxin -> dATP + Water + Oxidized thioredoxin  (cytosol)
   Genes: ECP03047772_RS24970

61. ribonucleoside-triphosphate reductase (GTP) (RNTR2), EC 1.17.4.2
   GTP + Reduced thioredoxin -> dGTP + Water + Oxidized thioredoxin  (cytosol)
   Genes: ECP03047772_RS24970

62. Sulfate Adenylyltransferase (SADT), EC 2.7.7.4
   ATP + proton + sulfate -> 5-adenylyl sulfate(2-) + Diphosphate  (cytosol)
   Genes: 1116164.3.3206_9.peg or 1116164.3.3207_10.peg

63. Adenylyl-Sulfate Kinase (ADSK), EC 2.7.1.25
   5-adenylyl sulfate(2-) + ATP -> ADP + proton + Phosphoadenosine phosphosulfate  (cytosol)
   Genes: 1116164.3.3205.peg

64. Thymidine Kinase (ATP:Thymidine) (TMDK1), EC 2.7.1.145, 2.7.1.21
   ATP + Thymidine -> ADP + dTMP + proton  (cytosol)
   Genes: ECP03047772_RS08095

65. UMP Kinase (UMPK), EC 2.7.4.14, 2.7.4.22, 2.7.4.4
   ATP + UMP <-> ADP + UDP  (cytosol)

66. Adenylosuccinate Synthase (ADSS), EC 6.3.4.4
   L-aspartate + GTP + IMP -> N6-(1,2-Dicarboxyethyl)-AMP + GDP + 2 proton + hydrogenphosphate  (cytosol)
   Genes: 1116164.3.4801.peg

67. ITPcytidine 5-phosphotransferase (CYTDK3), EC 2.7.4.14
   Cytidine + ITP(3-) -> CMP + proton + IDP(3-)  (cytosol)
   Genes: ECP03047772_RS06185

68. Nucleoside-Diphosphate Kinase (ATP:IDP) (NDPK9), EC 2.7.4.6
   ATP + IDP(3-) <-> ADP + ITP(3-)  (cytosol)
   Genes: ECP03047772_RS15290

69. Guanylate Kinase (GMP:ATP) (GK1), EC 2.7.4.8
   ATP + GMP <-> ADP + GDP  (cytosol)
   Genes: ECP03047772_RS21600 or ECP03047772_RS24175

70. GMP Reductase (GMPR), EC 1.7.1.7
   GMP + 2 proton + Nicotinamide adenine dinucleotide phosphate - reduced -> IMP + Nicotinamide adenine dinucleotide phosphate + Ammonium  (cytosol)
   Genes: 1116164.3.500.peg

71. IMP Dehydrogenase (IMPD), EC 1.1.1.205
   Water + IMP + Nicotinamide adenine dinucleotide -> proton + Nicotinamide adenine dinucleotide - reduced + Xanthosine 5-phosphate  (cytosol)
   Genes: 1116164.3.2944_19.peg

72. GMP Synthase (GMPS2), EC 6.3.5.2
   ATP + L-glutamine + Water + Xanthosine 5-phosphate -> AMP + L-glutamate + GMP + 2 proton + Diphosphate  (cytosol)
   Genes: 1116164.3.2945_17.peg

73. 5-Nucleotidase (GMP) (NTD9), EC 3.1.3.5
   GMP + Water -> Guanosine + hydrogenphosphate  (cytosol)
   Genes: ECP03047772_RS12470

74. Guanosine ribohydrolase (GNNUC), EC 3.2.2.1
   Guanosine + Water -> Guanine + D-ribose  (cytosol)
   Genes: ECP03047772_RS02350 or ECP03047772_RS13320

75. guanosine kinase (GSNK), EC 2.7.1.73
   ATP + Guanosine -> ADP + GMP + proton  (cytosol)
   Genes: ECP03047772_RS12455

76. 5-Nucleotidase (XMP) (NTD10), EC 3.1.3.5
   Water + Xanthosine 5-phosphate -> hydrogenphosphate + xanthosine  (cytosol)
   Genes: ECP03047772_RS12470

77. Xanthosine hydrolase (XTSNH), EC 3.2.2.8
   Water + xanthosine -> D-ribose + Xanthine  (cytosol)
   Genes: ECP03047772_RS02350 or ECP03047772_RS13320